Transport reactions in Homo sapiens (part 18 of 23)
Subsystem of blankName (saracardoso/Metabolic_Models), a genome-scale metabolic model of Homo sapiens. It holds 4034 reactions and 586 genes.

3078. Transport of SerPheLys, Extracellular (MAR10914)
   H+ [extracellular] + Seryl-Phenylalanyl-Lysine [extracellular] → H+ [cytosol] + Seryl-Phenylalanyl-Lysine [cytosol]
   Genes: SLC15A1 or SLC15A2 Closed in the default model.

3079. Transport of SerTrpHis, Extracellular (MAR10915)
   H+ [extracellular] + Seryl-Tryptophanyl-Histidine [extracellular] → H+ [cytosol] + Seryl-Tryptophanyl-Histidine [cytosol]
   Genes: SLC15A1 or SLC15A2 Closed in the default model.

3080. Transport of ThrArgtyr, Extracellular (MAR10916)
   H+ [extracellular] + Threonyl-Arginyl-Tyrosine [extracellular] → H+ [cytosol] + Threonyl-Arginyl-Tyrosine [cytosol]
   Genes: SLC15A1 or SLC15A2 Closed in the default model.

3081. Transport of ThrAsntyr, Extracellular (MAR10917)
   H+ [extracellular] + Threonyl-Asparaginyl-Tyrosine [extracellular] → H+ [cytosol] + Threonyl-Asparaginyl-Tyrosine [cytosol]
   Genes: SLC15A1 or SLC15A2 Closed in the default model.

3082. Transport of ThrGlnGlu, Extracellular (MAR10918)
   H+ [extracellular] + Threonyl-Glutaminyl-Glutamate [extracellular] → H+ [cytosol] + Threonyl-Glutaminyl-Glutamate [cytosol]
   Genes: SLC15A1 or SLC15A2 Closed in the default model.

3083. Transport of ThrGlntyr, Extracellular (MAR10919)
   H+ [extracellular] + Threonyl-Glutaminyl-Tyrosine [extracellular] → H+ [cytosol] + Threonyl-Glutaminyl-Tyrosine [cytosol]
   Genes: SLC15A1 or SLC15A2 Closed in the default model.

3084. Transport of ThrHisHis, Extracellular (MAR10920)
   H+ [extracellular] + Threonyl-Histidinyl-Histidine [extracellular] → H+ [cytosol] + Threonyl-Histidinyl-Histidine [cytosol]
   Genes: SLC15A1 or SLC15A2 Closed in the default model.

3085. Transport of ThrIleArg, Extracellular (MAR10921)
   H+ [extracellular] + Threonyl-Isoleucyl-Arginine [extracellular] → H+ [cytosol] + Threonyl-Isoleucyl-Arginine [cytosol]
   Genes: SLC15A1 or SLC15A2 Closed in the default model.

3086. Transport of ThrMetArg, Extracellular (MAR10922)
   H+ [extracellular] + Threonyl-Methionyl-Arginine [extracellular] → H+ [cytosol] + Threonyl-Methionyl-Arginine [cytosol]
   Genes: SLC15A1 or SLC15A2 Closed in the default model.

3087. Transport of ThrPheArg, Extracellular (MAR10923)
   H+ [extracellular] + Threonyl-Phenylalanyl-Arginine [extracellular] → H+ [cytosol] + Threonyl-Phenylalanyl-Arginine [cytosol]
   Genes: SLC15A1 or SLC15A2 Closed in the default model.

3088. Transport of ThrSerArg, Extracellular (MAR10924)
   H+ [extracellular] + Threonyl-Seryl-Arginine [extracellular] → H+ [cytosol] + Threonyl-Seryl-Arginine [cytosol]
   Genes: SLC15A1 or SLC15A2 Closed in the default model.

3089. Transport of ThrThrArg, Extracellular (MAR10925)
   H+ [extracellular] + Threonyl-Threonyl-Arginine [extracellular] → H+ [cytosol] + Threonyl-Threonyl-Arginine [cytosol]
   Genes: SLC15A1 or SLC15A2 Closed in the default model.

3090. Transport of ThrtyrMet, Extracellular (MAR10926)
   H+ [extracellular] + Threonyl-Tyrosyl-Methionine [extracellular] → H+ [cytosol] + Threonyl-Tyrosyl-Methionine [cytosol]
   Genes: SLC15A1 or SLC15A2 Closed in the default model.

3091. Transport of TrpAlaPro, Extracellular (MAR10927)
   H+ [extracellular] + Tryptophanyl-Alanyl-Proline [extracellular] → H+ [cytosol] + Tryptophanyl-Alanyl-Proline [cytosol]
   Genes: SLC15A1 or SLC15A2 Closed in the default model.

3092. Transport of TrpArgAla, Extracellular (MAR10928)
   H+ [extracellular] + Tryptophanyl-Arginyl-Alanine [extracellular] → H+ [cytosol] + Tryptophanyl-Arginyl-Alanine [cytosol]
   Genes: SLC15A1 or SLC15A2 Closed in the default model.

3093. Transport of TrpAspAsp, Extracellular (MAR10929)
   H+ [extracellular] + Tryptophanyl-Aspartyl-Aspartate [extracellular] → H+ [cytosol] + Tryptophanyl-Aspartyl-Aspartate [cytosol]
   Genes: SLC15A1 or SLC15A2 Closed in the default model.

3094. Transport of TrpGlnGln, Extracellular (MAR10930)
   H+ [extracellular] + Tryptophanyl-Glutaminyl-Glutamine [extracellular] → H+ [cytosol] + Tryptophanyl-Glutaminyl-Glutamine [cytosol]
   Genes: SLC15A1 or SLC15A2 Closed in the default model.

3095. Transport of TrpGluGly, Extracellular (MAR10931)
   H+ [extracellular] + Tryptophanyl-Glutamyl-Glycine [extracellular] → H+ [cytosol] + Tryptophanyl-Glutamyl-Glycine [cytosol]
   Genes: SLC15A1 or SLC15A2 Closed in the default model.

3096. Transport of TrpGluLeu, Extracellular (MAR10932)
   H+ [extracellular] + Tryptophanyl-Glutamyl-Leucine [extracellular] → H+ [cytosol] + Tryptophanyl-Glutamyl-Leucine [cytosol]
   Genes: SLC15A1 or SLC15A2 Closed in the default model.

3097. Transport of TrpGluPro, Extracellular (MAR10933)
   H+ [extracellular] + Tryptophanyl-Glutamyl-Proline [extracellular] → H+ [cytosol] + Tryptophanyl-Glutamyl-Proline [cytosol]
   Genes: SLC15A1 or SLC15A2 Closed in the default model.

3098. Transport of TrpGlutyr, Extracellular (MAR10934)
   H+ [extracellular] + Tryptophanyl-Glutamyl-Tyrosine [extracellular] → H+ [cytosol] + Tryptophanyl-Glutamyl-Tyrosine [cytosol]
   Genes: SLC15A1 or SLC15A2 Closed in the default model.

3099. Transport of TrpGlyLeu, Extracellular (MAR10935)
   H+ [extracellular] + Tryptophanyl-Glycyl-Leucine [extracellular] → H+ [cytosol] + Tryptophanyl-Glycyl-Leucine [cytosol]
   Genes: SLC15A1 or SLC15A2 Closed in the default model.

3100. Transport of TrpGlyPhe, Extracellular (MAR10936)
   H+ [extracellular] + Tryptophanyl-Glycyl-Phenylalanine [extracellular] → H+ [cytosol] + Tryptophanyl-Glycyl-Phenylalanine [cytosol]
   Genes: SLC15A1 or SLC15A2 Closed in the default model.

3101. Transport of TrpGlyVal, Extracellular (MAR10937)
   H+ [extracellular] + Tryptophanyl-Glycyl-Valine [extracellular] → H+ [cytosol] + Tryptophanyl-Glycyl-Valine [cytosol]
   Genes: SLC15A1 or SLC15A2 Closed in the default model.

3102. Transport of TrpHisMet, Extracellular (MAR10938)
   H+ [extracellular] + Tryptophanyl-Histidyl-Methionine [extracellular] → H+ [cytosol] + Tryptophanyl-Histidyl-Methionine [cytosol]
   Genes: SLC15A1 or SLC15A2 Closed in the default model.

3103. Transport of TrpIleLys, Extracellular (MAR10939)
   H+ [extracellular] + Tryptophanyl-Isoleucyl-Lysine [extracellular] → H+ [cytosol] + Tryptophanyl-Isoleucyl-Lysine [cytosol]
   Genes: SLC15A1 or SLC15A2 Closed in the default model.

3104. Transport of TrpIleTrp, Extracellular (MAR10940)
   H+ [extracellular] + Tryptophanyl-Isoleucyl-Tryptophan [extracellular] → H+ [cytosol] + Tryptophanyl-Isoleucyl-Tryptophan [cytosol]
   Genes: SLC15A1 or SLC15A2 Closed in the default model.

3105. Transport of TrpLeuVal, Extracellular (MAR10941)
   H+ [extracellular] + Tryptophanyl-Leucyl-Valine [extracellular] → H+ [cytosol] + Tryptophanyl-Leucyl-Valine [cytosol]
   Genes: SLC15A1 or SLC15A2 Closed in the default model.

3106. Transport of TrpLys, Extracellular (MAR10942)
   H+ [extracellular] + Tryptophanyl-Lysine [extracellular] → H+ [cytosol] + Tryptophanyl-Lysine [cytosol]
   Genes: SLC15A1 or SLC15A2 Closed in the default model.

3107. Transport of TrpMetArg, Extracellular (MAR10943)
   H+ [extracellular] + Tryptophanyl-Methionyl-Arginine [extracellular] → H+ [cytosol] + Tryptophanyl-Methionyl-Arginine [cytosol]
   Genes: SLC15A1 or SLC15A2 Closed in the default model.

3108. Transport of TrpMetVal, Extracellular (MAR10944)
   H+ [extracellular] + Tryptophanyl-Methionyl-Valine [extracellular] → H+ [cytosol] + Tryptophanyl-Methionyl-Valine [cytosol]
   Genes: SLC15A1 or SLC15A2 Closed in the default model.

3109. Transport of TrpPhe, Extracellular (MAR10945)
   H+ [extracellular] + Tryptophanyl-Phenylalanine [extracellular] → H+ [cytosol] + Tryptophanyl-Phenylalanine [cytosol]
   Genes: SLC15A1 or SLC15A2 Closed in the default model.

3110. Transport of TrpProGly, Extracellular (MAR10946)
   H+ [extracellular] + Tryptophanyl-Prolyl-Glycine [extracellular] → H+ [cytosol] + Tryptophanyl-Prolyl-Glycine [cytosol]
   Genes: SLC15A1 or SLC15A2 Closed in the default model.

3111. Transport of TrpProLeu, Extracellular (MAR10947)
   H+ [extracellular] + Tryptophanyl-Prolyl-Leucine [extracellular] → H+ [cytosol] + Tryptophanyl-Prolyl-Leucine [cytosol]
   Genes: SLC15A1 or SLC15A2 Closed in the default model.

3112. Transport of TrpProVal, Extracellular (MAR10948)
   H+ [extracellular] + Tryptophanyl-Prolyl-Valine [extracellular] → H+ [cytosol] + Tryptophanyl-Prolyl-Valine [cytosol]
   Genes: SLC15A1 or SLC15A2 Closed in the default model.

3113. Transport of TrpSertyr, Extracellular (MAR10949)
   H+ [extracellular] + Tryptophanyl-Seryl-Tyrosine [extracellular] → H+ [cytosol] + Tryptophanyl-Seryl-Tyrosine [cytosol]
   Genes: SLC15A1 or SLC15A2 Closed in the default model.

3114. Transport of TrpThrGlu, Extracellular (MAR10950)
   H+ [extracellular] + Tryptophanyl-Threonyl-Glutamate [extracellular] → H+ [cytosol] + Tryptophanyl-Threonyl-Glutamate [cytosol]
   Genes: SLC15A1 or SLC15A2 Closed in the default model.

3115. Transport of TrpThrIle, Extracellular (MAR10951)
   H+ [extracellular] + Tryptophanyl-Threonyl-Isoleucine [extracellular] → H+ [cytosol] + Tryptophanyl-Threonyl-Isoleucine [cytosol]
   Genes: SLC15A1 or SLC15A2 Closed in the default model.

3116. Transport of TrpThrtyr, Extracellular (MAR10952)
   H+ [extracellular] + Tryptophanyl-Threonyl-Tyrosine [extracellular] → H+ [cytosol] + Tryptophanyl-Threonyl-Tyrosine [cytosol]
   Genes: SLC15A1 or SLC15A2 Closed in the default model.

3117. Transport of TrptyrGln, Extracellular (MAR10953)
   H+ [extracellular] + Tryptophanyl-Tyrosyl-Glutamine [extracellular] → H+ [cytosol] + Tryptophanyl-Tyrosyl-Glutamine [cytosol]
   Genes: SLC15A1 or SLC15A2 Closed in the default model.

3118. Transport of Trptyrtyr, Extracellular (MAR10954)
   H+ [extracellular] + Tryptophanyl-Tyrosyl-Tyrosine [extracellular] → H+ [cytosol] + Tryptophanyl-Tyrosyl-Tyrosine [cytosol]
   Genes: SLC15A1 or SLC15A2 Closed in the default model.

3119. Transport of TrpValAsp, Extracellular (MAR10955)
   H+ [extracellular] + Tryptophanyl-Valyl-Aspartate [extracellular] → H+ [cytosol] + Tryptophanyl-Valyl-Aspartate [cytosol]
   Genes: SLC15A1 or SLC15A2 Closed in the default model.

3120. Transport of TyrAla, Extracellular (MAR10956)
   H+ [extracellular] + Tyrosyl-Alanine [extracellular] → H+ [cytosol] + Tyrosyl-Alanine [cytosol]
   Genes: SLC15A1 or SLC15A2 Closed in the default model.

3121. Transport of TyrAlaPhe, Extracellular (MAR10957)
   H+ [extracellular] + Tyrosyl-Alaninyl-Phenylalanine [extracellular] → H+ [cytosol] + Tyrosyl-Alaninyl-Phenylalanine [cytosol]
   Genes: SLC15A1 or SLC15A2 Closed in the default model.

3122. Transport of TyrArgGlu, Extracellular (MAR10958)
   H+ [extracellular] + Tyrosyl-Arginyl-Glutamate [extracellular] → H+ [cytosol] + Tyrosyl-Arginyl-Glutamate [cytosol]
   Genes: SLC15A1 or SLC15A2 Closed in the default model.

3123. Transport of TyrArgSer, Extracellular (MAR10959)
   H+ [extracellular] + Tyrosyl-Arginyl-Serine [extracellular] → H+ [cytosol] + Tyrosyl-Arginyl-Serine [cytosol]
   Genes: SLC15A1 or SLC15A2 Closed in the default model.

3124. Transport of TyrAspArg, Extracellular (MAR10960)
   H+ [extracellular] + Tyrosyl-Aspartyl-Arginine [extracellular] → H+ [cytosol] + Tyrosyl-Aspartyl-Arginine [cytosol]
   Genes: SLC15A1 or SLC15A2 Closed in the default model.

3125. Transport of TyrCysGly, Extracellular (MAR10961)
   H+ [extracellular] + Tyrosyl-Cysteinyl-Glycine [extracellular] → H+ [cytosol] + Tyrosyl-Cysteinyl-Glycine [cytosol]
   Genes: SLC15A1 or SLC15A2 Closed in the default model.

3126. Transport of TyrCysThr, Extracellular (MAR10962)
   H+ [extracellular] + Tyrosyl-Cysteinyl-Threonine [extracellular] → H+ [cytosol] + Tyrosyl-Cysteinyl-Threonine [cytosol]
   Genes: SLC15A1 or SLC15A2 Closed in the default model.

3127. Transport of TyrGlu, Extracellular (MAR10963)
   H+ [extracellular] + Tyrosyl-Glutamate [extracellular] → H+ [cytosol] + Tyrosyl-Glutamate [cytosol]
   Genes: SLC15A1 or SLC15A2 Closed in the default model.

3128. Transport of TyrLeuArg, Extracellular (MAR10964)
   H+ [extracellular] + Tyrosyl-Leucyl-Arginine [extracellular] → H+ [cytosol] + Tyrosyl-Leucyl-Arginine [cytosol]
   Genes: SLC15A1 or SLC15A2 Closed in the default model.

3129. Transport of TyrPhetyr, Extracellular (MAR10965)
   H+ [extracellular] + Tyrosyl-Phenylalanyl-Tyrosine [extracellular] → H+ [cytosol] + Tyrosyl-Phenylalanyl-Tyrosine [cytosol]
   Genes: SLC15A1 or SLC15A2 Closed in the default model.

3130. Transport of TyrThr, Extracellular (MAR10966)
   H+ [extracellular] + Tyrosyl-Threonine [extracellular] → H+ [cytosol] + Tyrosyl-Threonine [cytosol]
   Genes: SLC15A1 or SLC15A2 Closed in the default model.

3131. Transport of TyrTrpPhe, Extracellular (MAR10967)
   H+ [extracellular] + Tyrosyl-Tryptophanyl-Phenylalanine [extracellular] → H+ [cytosol] + Tyrosyl-Tryptophanyl-Phenylalanine [cytosol]
   Genes: SLC15A1 or SLC15A2 Closed in the default model.

3132. Transport of Tyrtyr, Extracellular (MAR10968)
   H+ [extracellular] + Tyrosyl-Tyrosine [extracellular] → H+ [cytosol] + Tyrosyl-Tyrosine [cytosol]
   Genes: SLC15A1 or SLC15A2 Closed in the default model.

3133. Transport of TyrValMet, Extracellular (MAR10969)
   H+ [extracellular] + Tyrosyl-Valyl-Methionine [extracellular] → H+ [cytosol] + Tyrosyl-Valyl-Methionine [cytosol]
   Genes: SLC15A1 or SLC15A2 Closed in the default model.

3134. Transport of ValArgGly, Extracellular (MAR10970)
   H+ [extracellular] + Valyl-Arginyl-Glycine [extracellular] → H+ [cytosol] + Valyl-Arginyl-Glycine [cytosol]
   Genes: SLC15A1 or SLC15A2 Closed in the default model.

3135. Transport of ValHisAsn, Extracellular (MAR10971)
   H+ [extracellular] + Valyl-Histidyl-Asparagine [extracellular] → H+ [cytosol] + Valyl-Histidyl-Asparagine [cytosol]
   Genes: SLC15A1 or SLC15A2 Closed in the default model.

3136. Transport of ValLeuPhe, Extracellular (MAR10972)
   H+ [extracellular] + Valyl-Leucyl-Phenylalanine [extracellular] → H+ [cytosol] + Valyl-Leucyl-Phenylalanine [cytosol]
   Genes: SLC15A1 or SLC15A2 Closed in the default model.

3137. Transport of ValLystyr, Extracellular (MAR10973)
   H+ [extracellular] + Valyl-Lysyl-Tyrosine [extracellular] → H+ [cytosol] + Valyl-Lysyl-Tyrosine [cytosol]
   Genes: SLC15A1 or SLC15A2 Closed in the default model.

3138. Transport of ValPheArg, Extracellular (MAR10974)
   H+ [extracellular] + Valyl-Phenylalanyl-Arginine [extracellular] → H+ [cytosol] + Valyl-Phenylalanyl-Arginine [cytosol]
   Genes: SLC15A1 or SLC15A2 Closed in the default model.

3139. Transport of ValProTrp, Extracellular (MAR10975)
   H+ [extracellular] + Valyl-Prolyl-Tryptophan [extracellular] → H+ [cytosol] + Valyl-Prolyl-Tryptophan [cytosol]
   Genes: SLC15A1 or SLC15A2 Closed in the default model.

3140. Transport of ValSerArg, Extracellular (MAR10976)
   H+ [extracellular] + Valyl-Seryl-Arginine [extracellular] → H+ [cytosol] + Valyl-Seryl-Arginine [cytosol]
   Genes: SLC15A1 or SLC15A2 Closed in the default model.

3141. Transport of ValTrpPhe, Extracellular (MAR10977)
   H+ [extracellular] + Valyl-Tryptophanyl-Phenylalanine [extracellular] → H+ [cytosol] + Valyl-Tryptophanyl-Phenylalanine [cytosol]
   Genes: SLC15A1 or SLC15A2 Closed in the default model.

3142. Transport of ValTrpVal, Extracellular (MAR10978)
   H+ [extracellular] + Valyl-Tryptophanyl-Valine [extracellular] → H+ [cytosol] + Valyl-Tryptophanyl-Valine [cytosol]
   Genes: SLC15A1 or SLC15A2 Closed in the default model.

3143. Transport of ValVal, Extracellular (MAR10979)
   H+ [extracellular] + Valyl-Valine [extracellular] → H+ [cytosol] + Valyl-Valine [cytosol]
   Genes: SLC15A1 or SLC15A2 Closed in the default model.

3144. Transport of TrpGlyAsp, Extracellular (MAR10980)
   H+ [extracellular] + Tryptophanyl-Glycyl-Aspartate [extracellular] → H+ [cytosol] + Tryptophanyl-Glycyl-Aspartate [cytosol]
   Genes: SLC15A1 or SLC15A2 Closed in the default model.

3145. Transport of 1-Gamma-Linolenoyl-Cholesterol, Cholesterol-Ester (18:3, Delta 6, 9, 12) (MAR11227)
   1-Gamma-Linolenoyl-Cholesterol, Cholesterol-Ester (18:3, Delta 6, 9, 12) [extracellular] → 1-Gamma-Linolenoyl-Cholesterol, Cholesterol-Ester (18:3, Delta 6, 9, 12) [cytosol] Closed in the default model.

3146. Intracellular Transport of 1-Gamma-Linolenoyl-Cholesterol, Cholesterol-Ester (18:3, Delta 6, 9, 12) (MAR11282)
   1-Gamma-Linolenoyl-Cholesterol, Cholesterol-Ester (18:3, Delta 6, 9, 12) [cytosol] → 1-Gamma-Linolenoyl-Cholesterol, Cholesterol-Ester (18:3, Delta 6, 9, 12) [lysosome] Closed in the default model.

3147. Transport of 1-Gamma-Linolenoyl-Cholesterol, Cholesterol-Ester (18:2, Delta 9, 12) (MAR11228)
   1-Linoleoyl-Cholesterol, Cholesterol-Ester (18:2, Delta 9, 12) [extracellular] → 1-Linoleoyl-Cholesterol, Cholesterol-Ester (18:2, Delta 9, 12) [cytosol] Closed in the default model.

3148. Intracellular Transport of 1-Linoleoyl-Cholesterol, Cholesterol-Ester (18:2, Delta 9, 12) (MAR11283)
   1-Linoleoyl-Cholesterol, Cholesterol-Ester (18:2, Delta 9, 12) [cytosol] → 1-Linoleoyl-Cholesterol, Cholesterol-Ester (18:2, Delta 9, 12) [lysosome] Closed in the default model.

3149. Transport of 1-Vaccenoyl-Cholesterol, Cholesterol-Ester (18:1, Delta 11) (MAR11229)
   1-Vaccenoyl-Cholesterol, Cholesterol-Ester (18:1, Delta 11) [extracellular] → 1-Vaccenoyl-Cholesterol, Cholesterol-Ester (18:1, Delta 11) [cytosol] Closed in the default model.

3150. Intracellular Transport of 1-Vaccenoyl-Cholesterol, Cholesterol-Ester (18:1, Delta 11) (MAR11284)
   1-Vaccenoyl-Cholesterol, Cholesterol-Ester (18:1, Delta 11) [cytosol] → 1-Vaccenoyl-Cholesterol, Cholesterol-Ester (18:1, Delta 11) [lysosome] Closed in the default model.

3151. Transport of 1-Timnodnoyl-Cholesterol, Cholesterol-Ester (20:5, Delta 5, 8, 11, 14, 17) (MAR11230)
   1-Timnodnoyl-Cholesterol, Cholesterol-Ester (20:5, Delta 5,8,11,14,17) [extracellular] → 1-Timnodnoyl-Cholesterol, Cholesterol-Ester (20:5, Delta 5,8,11,14,17) [cytosol] Closed in the default model.

3152. Intracellular Transport of 1-Timnodnoyl-Cholesterol, Cholesterol-Ester (20:5, Delta 5, 8, 11, 14, 17) (MAR11285)
   1-Timnodnoyl-Cholesterol, Cholesterol-Ester (20:5, Delta 5,8,11,14,17) [cytosol] → 1-Timnodnoyl-Cholesterol, Cholesterol-Ester (20:5, Delta 5,8,11,14,17) [lysosome] Closed in the default model.

3153. Transport of Cholesteryl Arachidonate, Cholesterol-Ester (20:4, Delta 5, 8, 11, 14) (MAR11231)
   Cholesteryl Arachidonate, Cholesterol-Ester (20:4, Delta 5,8,11,14) [extracellular] → Cholesteryl Arachidonate, Cholesterol-Ester (20:4, Delta 5,8,11,14) [cytosol] Closed in the default model.

3154. Intracellular Transport of Cholesteryl Arachidonate, Cholesterol-Ester (20:4, Delta 5, 8, 11, 14) (MAR11286)
   Cholesteryl Arachidonate, Cholesterol-Ester (20:4, Delta 5,8,11,14) [cytosol] → Cholesteryl Arachidonate, Cholesterol-Ester (20:4, Delta 5,8,11,14) [lysosome] Closed in the default model.

3155. Transport of Cholesteryl Docosahexanoate, Cholesterol-Ester (22:6, Delta 4, 7, 10, 13, 16, 19) (MAR11232)
   Cholesteryl Docosahexanoate, Cholesterol-Ester (22:6, Delta 4,7,10,13,16,19) [extracellular] → Cholesteryl Docosahexanoate, Cholesterol-Ester (22:6, Delta 4,7,10,13,16,19) [cytosol] Closed in the default model.

3156. Intracellular Transport of Cholesteryl Docosahexanoate, Cholesterol-Ester (22:6, Delta 4, 7, 10, 13, 16, 19) (MAR11287)
   Cholesteryl Docosahexanoate, Cholesterol-Ester (22:6, Delta 4,7,10,13,16,19) [cytosol] → Cholesteryl Docosahexanoate, Cholesterol-Ester (22:6, Delta 4,7,10,13,16,19) [lysosome] Closed in the default model.

3157. Transport of 3-Hydroxy Butyryl Carnitine (MAR11237)
   3-Hydroxy Butyryl Carnitine [extracellular] ⇌ 3-Hydroxy Butyryl Carnitine [cytosol]

3158. Transport of 3-Hydroxydodecanoylcarnitine (MAR11238)
   3-Hydroxydodecanoylcarnitine [extracellular] ⇌ 3-Hydroxydodecanoylcarnitine [cytosol]

3159. Transport of 3-Hydroxydecanoylcarnitine (MAR11239)
   3-Hydroxydecanoylcarnitine [extracellular] ⇌ 3-Hydroxydecanoylcarnitine [cytosol]

3160. Transport of 3-Hydroxyhexadecenoylcarnitine (MAR11240)
   3-Hydroxyhexadecenoylcarnitine [extracellular] ⇌ 3-Hydroxyhexadecenoylcarnitine [cytosol]

3161. Transport of 3-Hydroxyhexadecanoylcarnitine (MAR11241)
   3-Hydroxyhexadecanoylcarnitine [extracellular] ⇌ 3-Hydroxyhexadecanoylcarnitine [cytosol]

3162. Transport of 3-Hydroxy-Isovaleryl Carnitine (MAR11242)
   3-Hydroxy-Isovaleryl Carnitine [extracellular] ⇌ 3-Hydroxy-Isovaleryl Carnitine [cytosol]

3163. Transport of 3-Hydroxyoctadecadienoylcarnitine (MAR11243)
   3-Hydroxyoctadecadienoylcarnitine [extracellular] ⇌ 3-Hydroxyoctadecadienoylcarnitine [cytosol]

3164. Transport of 3-Hydroxyoctadecanoyl Carnitine (MAR11244)
   3-Hydroxyoctadecanoyl Carnitine [extracellular] ⇌ 3-Hydroxyoctadecanoyl Carnitine [cytosol]

3165. Transport of 3-Hydroxy-Octadecenoyl Carnitine (MAR11245)
   3-Hydroxy-Octadecenoyl Carnitine [extracellular] → 3-Hydroxy-Octadecenoyl Carnitine [cytosol] Closed in the default model.

3166. Transport of 3-Hydroxy-Tetradecanoyl Carnitine (MAR11246)
   3-Hydroxy-Tetradecanoyl Carnitine [extracellular] ⇌ 3-Hydroxy-Tetradecanoyl Carnitine [cytosol]

3167. Transport of 3-Hydroxy Tetradecenoyl-7-Carnitine (MAR11247)
   3-Hydroxy Tetradecenoyl-7-Carnitine [extracellular] ⇌ 3-Hydroxy Tetradecenoyl-7-Carnitine [cytosol]

3168. Transport of 3-Hydroxy Trans7, 10-Hexadecadienoyl Carnitine (MAR11248)
   3-Hydroxy Trans7,10-Hexadecadienoyl Carnitine [extracellular] → 3-Hydroxy Trans7,10-Hexadecadienoyl Carnitine [cytosol] Closed in the default model.

3169. Transport of 3-Hydroxy Trans5, 8Tetradecadienoyl Carnitine (MAR11249)
   3-Hydroxy Trans5,8Tetradecadienoyl Carnitine [extracellular] ⇌ 3-Hydroxy Trans5,8Tetradecadienoyl Carnitine [cytosol]

3170. Transport of Decenoyl Carnitine (MAR11251)
   Decenoyl Carnitine [extracellular] → Decenoyl Carnitine [cytosol] Closed in the default model.

3171. Transport of Decanoyl Carnitine (MAR11252)
   Decanoyl Carnitine [extracellular] ⇌ Decanoyl Carnitine [cytosol]

3172. Transport of Sebacoyl Carnitine (MAR11253)
   Sebacoyl Carnitine [extracellular] ⇌ Sebacoyl Carnitine [cytosol]

3173. Transport of Dodecanedioyl Carnitine (MAR11254)
   Dodecanedioyl Carnitine [extracellular] ⇌ Dodecanedioyl Carnitine [cytosol]

3174. Transport of Hexadecanedioic Acid Mono-L-Carnitine Ester (MAR11255)
   Hexadecanedioic Acid Mono-L-Carnitine Ester [extracellular] ⇌ Hexadecanedioic Acid Mono-L-Carnitine Ester [cytosol]

3175. Transport of Malonyl Carnitine (MAR11256)
   Malonyl Carnitine [extracellular] → Malonyl Carnitine [cytosol] Closed in the default model.

3176. Transport of Succinyl Carnitine (MAR11258)
   Succinyl Carnitine [extracellular] → Succinyl Carnitine [cytosol] Closed in the default model.

3177. Transport of Tiglyl Carnitine (MAR11259)
   Tiglyl Carnitine [extracellular] ⇌ Tiglyl Carnitine [cytosol]

3178. Transport of Glutaryl Carnitine (MAR11260)
   Glutaryl Carnitine [extracellular] ⇌ Glutaryl Carnitine [cytosol]

3179. Transport of Adipoyl Carnitine (MAR11262)
   Adipoyl Carnitine [extracellular] ⇌ Adipoyl Carnitine [cytosol]

3180. Transport of Octenoyl Carnitine (MAR11263)
   Octenoyl Carnitine [extracellular] → Octenoyl Carnitine [cytosol] Closed in the default model.

3181. Transport of Octanoyl Carnitine (MAR11264)
   L-octanoylcarnitine [extracellular] ⇌ L-octanoylcarnitine [cytosol]

3182. Transport of Suberyl Carnitine (MAR11265)
   Suberyl Carnitine [extracellular] ⇌ Suberyl Carnitine [cytosol]

3183. Transport of Lauroyl Carnitine (MAR11266)
   Lauroyl Carnitine [extracellular] → Lauroyl Carnitine [cytosol] Closed in the default model.

3184. Transport of Dodecenoyl Carnitine (MAR11267)
   Dodecenoyl Carnitine [extracellular] → Dodecenoyl Carnitine [cytosol] Closed in the default model.

3185. Transport of Decadienoyl Carnitine (MAR11268)
   Decadienoyl Carnitine [extracellular] → Decadienoyl Carnitine [cytosol] Closed in the default model.

3186. Transport of Isovaleryl Carnitine (MAR11271)
   Isovaleryl Carnitine [extracellular] ⇌ Isovaleryl Carnitine [cytosol]

3187. Transport of Tetradecadienoyl Carnitine (MAR11278)
   Tetradecadienoyl Carnitine [extracellular] → Tetradecadienoyl Carnitine [cytosol] Closed in the default model.

3188. Transport of Tetradecenoyl Carnitine (MAR11279)
   Tetradecenoyl Carnitine [extracellular] → Tetradecenoyl Carnitine [cytosol] Closed in the default model.

3189. Intracellular Transport for Benzoyl-Glycine (MAR11288)
   hippurate [mitochondria] ⇌ hippurate [cytosol]

3190. Transport of Hippurate (Benzoylglycine), Extracellular (MAR09930)
   hippurate [cytosol] ⇌ hippurate [extracellular]

3191. Transport of Phenylacetylglycine, Mitochondrial (MAR11289)
   phenylacetylglycine [mitochondria] → phenylacetylglycine [cytosol]
   MetaNetX MNXR157011 Closed in the default model.

3192. Transport of phenylacetylglycine (MAR08798)
   phenylacetylglycine [cytosol] → phenylacetylglycine [extracellular]
   Evidence: PMID 19072164
   MetaNetX MNXR157011 Closed in the default model.

3193. Transport of Hexanoate (N-C6:0), Mitochondrial (MAR11290)
   Hexanoate (N-C6:0) [mitochondria] → Hexanoate (N-C6:0) [cytosol] Closed in the default model.

3194. Transport of Hexanoate (N-C6:0), Extracellular (MAR11292)
   Hexanoate (N-C6:0) [cytosol] → Hexanoate (N-C6:0) [extracellular] Closed in the default model.

3195. Transport of Hexanoate (N-C6:0), Peroxisome (MAR11291)
   Hexanoate (N-C6:0) [peroxisome] → Hexanoate (N-C6:0) [cytosol] Closed in the default model.

3196. Intracellular Transport of Pacald (MAR11296)
   phenylacetaldehyde [cytosol] → phenylacetaldehyde [mitochondria]
   MetaNetX MNXR102312 Closed in the default model.

3197. Transport of Homocystine (MAR11300)
   L-Homocystine [cytosol] ⇌ L-Homocystine [extracellular]

3198. 3-Methoxytyramine Secretion via Secretory Vesicle (ATP Driven) (MAR11306)
   3 3-methoxytyramine [cytosol] + 2 ATP [cytosol] + 2 H2O [cytosol] → 2 ADP [cytosol] + 2 H+ [cytosol] + 2 Pi [cytosol] + 3 3-methoxytyramine [extracellular]
   Evidence: PMID 21749716
   MetaNetX MNXR94930

3199. Homocysteine Transport, Extracellular (MAR11313)
   homocysteine [extracellular] ⇌ homocysteine [cytosol]
   Evidence: PMID 21749716
   MetaNetX MNXR100580

3200. Proton Diffusion (MAR11318)
   H+ [extracellular] → H+ [cytosol]
   Evidence: PMID 21749716
   Rhea 34982, 34979; MetaNetX MNXR100765 Closed in the default model.

3201. Thiamine Monophosphate Transport (Passive - Red Blood Cell) (MAR11319)
   thiamin-P [extracellular] → thiamin-P [cytosol]
   Evidence: PMID 21749716
   MetaNetX MNXR104822 Closed in the default model.

3202. Core4 (Mucin O-Glycan) Export (MAR11324)
   core 4 [Golgi apparatus] → core 4 [extracellular]
   Evidence: PMID 25901891 Closed in the default model.

3203. Core5 (Mucin O-Glycan) Export (MAR11325)
   core 5 [Golgi apparatus] → core 5 [extracellular]
   Evidence: PMID 25901891 Closed in the default model.

3204. Core7 (Mucin O-Glycan) Export (MAR11326)
   core 7 [Golgi apparatus] → core 7 [extracellular]
   Evidence: PMID 25901891 Closed in the default model.

3205. Core8 (Mucin O-Glycan) Export (MAR11327)
   core 8 [Golgi apparatus] → core 8 [extracellular]
   Evidence: PMID 25901891 Closed in the default model.

3206. Dst_Antigen (Mucin O-Glycan) Export (MAR11328)
   disialyl-T antigen [Golgi apparatus] → disialyl-T antigen [extracellular]
   Evidence: PMID 25901891

3207. De-Fuc Form of Pa6 (W/O Peptide Linkage) Transport, Lysosome to Extracellular (MAR11334)
   de-Fuc form of PA6 (wo peptide linkage) [extracellular] → de-Fuc form of PA6 (wo peptide linkage) [cytosol]
   Evidence: PMID 25901891 Closed in the default model.

3208. Stn_Antigen (Mucin O-Glycan) Export (MAR11335)
   sialyl-Tn antigen [Golgi apparatus] → sialyl-Tn antigen [extracellular]
   Evidence: PMID 25901891

3209. Transport of F1Alpha, Lysosomal (MAR11354), EC 6.2.1.2
   F1alpha [extracellular] ⇌ F1alpha [lysosome]

3210. Transport of F1Alpha, Golgi Apparatus (MAR11355)
   F1alpha [extracellular] ⇌ F1alpha [Golgi apparatus]

3211. MAR08259
   F1alpha [Golgi apparatus] → F1alpha [lysosome]
   MetaNetX MNXR99085 Closed in the default model.

3212. Transport of gncore  1, Golgi Apparatus (MAR11356)
   glcnac-alpha-1,4-core 1 [Golgi apparatus] → glcnac-alpha-1,4-core 1 [cytosol] Closed in the default model.

3213. Extracellular Transport of gncore  1 (MAR11298)
   glcnac-alpha-1,4-core 1 [cytosol] → glcnac-alpha-1,4-core 1 [extracellular] Closed in the default model.

3214. Transport of 3-(4-Hydroxyphenyl)Lactate, Mitochondrial (MAR11357)
   4-hydroxyphenyllactate [cytosol] + H+ [cytosol] ⇌ H+ [mitochondria] + 4-hydroxyphenyllactate [mitochondria]

3215. Transport of 3-Hydroxy-Isobutyrate, Mitochondrial (MAR11358)
   3-hydroxyisobutyrate [mitochondria] → 3-hydroxyisobutyrate [cytosol]

3216. Transport of 3-Hydroxy-2-Methylpropanoate, Diffusion (MAR09969), EC 3.1.1.4
   3-hydroxyisobutyrate [cytosol] ⇌ 3-hydroxyisobutyrate [extracellular]

3217. Transport of 3-Hydroxypropionate, Mitochondrial (MAR11359)
   hydracrylate [cytosol] ⇌ hydracrylate [mitochondria]

3218. Transport of N-Acetyl-L-Glutamate, Mitochondrial (MAR11360), EC 6.2.1.2
   N-acetyl-L-glutamate [cytosol] → N-acetyl-L-glutamate [mitochondria] Closed in the default model.

3219. Transport of L-Homoserine, Mitochondrial (MAR11362)
   homoserine [mitochondria] → homoserine [cytosol] Closed in the default model.

3220. Transport of Phosphatidyl Glycerol Phosphate, Mitochondrial (MAR11363), EC 6.2.1.2
   PGP-CL pool [mitochondria] → PGP-CL pool [cytosol] Closed in the default model.

3221. Transport of O-Methylhippurate, Extracellular (MAR11364)
   O-methylhippurate [cytosol] → O-methylhippurate [extracellular]
   Evidence: PMID 4436409 Closed in the default model.

3222. Transport of Prostaglandin E2, Endoplasmatic Reticulum (MAR11366), EC 6.2.1.2
   prostaglandin E2 [endoplasmic reticulum] → prostaglandin E2 [cytosol]
   Rhea 50987, 50984 Closed in the default model.

3223. Transport of Prostaglandin E2, Mitochondrial (MAR11367)
   prostaglandin E2 [mitochondria] → prostaglandin E2 [cytosol]
   Rhea 50987, 50984 Closed in the default model.

3224. Transport of 5Alpha-Cholest-7-En-3Beta-Ol, Endoplasmatic Reticulum (MAR11370)
   lathosterol [cytosol] → lathosterol [endoplasmic reticulum] Closed in the default model.

3225. Transport of Phosphatidylglycerol, Endoplasmatic Reticulum (MAR11371)
   PG-CL pool [mitochondria] → PG-CL pool [cytosol] Closed in the default model.

3226. Phosphatidylglycerol Transport (MAR01607), EC 3.1.3.18
   PG-CL pool [extracellular] ⇌ PG-CL pool [cytosol]
   Evidence: PMID 2164460, 6290284
   MetaNetX MNXR102544

3227. Phosphatidylglycerol Transport by ABCa3 (MAR09897)
   ATP [cytosol] + H2O [cytosol] + PG-CL pool [cytosol] → ADP [cytosol] + H+ [cytosol] + Pi [cytosol] + PG-CL pool [extracellular]
   Genes: ABCA3 Closed in the default model.

3228. Transport of Phosphorylase-Limit Dextrin (MAR11372)
   glycogenin G4G4 [cytosol] → glycogenin G4G4 [extracellular] Closed in the default model.

3229. Transport of 3Alpha, 7Alpha-Dihydroxy-5Beta-Cholestanate, Active Transport (MAR11374)
   3alpha,7alpha-dihydroxy-5beta-cholestanate [cytosol] + ATP [cytosol] + H2O [cytosol] → ADP [cytosol] + H+ [cytosol] + Pi [cytosol] + 3alpha,7alpha-dihydroxy-5beta-cholestanate [extracellular]
   Genes: ABCB11 or ABCC3 or ABCC11
   Evidence: PMID 19498215 Closed in the default model.

3230. Transport of 3Alpha, 7Alpha-Dihydroxy-5Beta-Cholestanate, Sodium Symport (MAR11375)
   3alpha,7alpha-dihydroxy-5beta-cholestanate [cytosol] + Na+ [cytosol] ⇌ Na+ [extracellular] + 3alpha,7alpha-dihydroxy-5beta-cholestanate [extracellular]
   Genes: SLC10A1
   Evidence: PMID 19498215

3231. Transport of 3Alpha, 7Alpha, 12Alpha-Trihydroxy-5Beta-Cholestanoate, Active Transport (MAR11377)
   3alpha,7alpha,12alpha-trihydroxy-5beta-cholestanate [cytosol] + ATP [cytosol] + H2O [cytosol] → ADP [cytosol] + H+ [cytosol] + Pi [cytosol] + 3alpha,7alpha,12alpha-trihydroxy-5beta-cholestanate [extracellular]
   Genes: ABCB11 or ABCC3 or ABCC11
   Evidence: PMID 19498215 Closed in the default model.

3232. Transport of 3Alpha, 7Alpha, 12Alpha-Trihydroxy-5Beta-Cholestanoate, Sodium Symport (MAR11378)
   3alpha,7alpha,12alpha-trihydroxy-5beta-cholestanate [cytosol] + Na+ [cytosol] ⇌ Na+ [extracellular] + 3alpha,7alpha,12alpha-trihydroxy-5beta-cholestanate [extracellular]
   Genes: SLC10A1
   Evidence: PMID 19498215

3233. Transport of 5Beta-Cholestane-3Alpha, 7Alpha, 26-Triol, Active Transport (MAR11380)
   5beta-cholestane-3alpha,7alpha,26-triol [cytosol] + ATP [cytosol] + H2O [cytosol] → ADP [cytosol] + H+ [cytosol] + Pi [cytosol] + 5beta-cholestane-3alpha,7alpha,26-triol [extracellular]
   Genes: ABCB11 or ABCC3 or ABCC11
   Evidence: PMID 19498215 Closed in the default model.

3234. Transport of 5Beta-Cholestane-3Alpha, 7Alpha, 26-Triol, Sodium Symport (MAR11381)
   5beta-cholestane-3alpha,7alpha,26-triol [cytosol] + Na+ [cytosol] → Na+ [extracellular] + 5beta-cholestane-3alpha,7alpha,26-triol [extracellular]
   Genes: SLC10A1
   Evidence: PMID 19498215 Closed in the default model.

3235. Transport of 7-Ketolithocholate, Active Transport (MAR11388)
   ATP [cytosol] + H2O [cytosol] + 7-Ketolithocholate [cytosol] → ADP [cytosol] + H+ [cytosol] + Pi [cytosol] + 7-Ketolithocholate [extracellular]
   Genes: ABCB11 or ABCC3 or ABCC11
   Evidence: PMID 19498215 Closed in the default model.

3236. Transport of 7-Ketolithocholate, Sodium Symport (MAR11389)
   Na+ [cytosol] + 7-Ketolithocholate [cytosol] ⇌ Na+ [extracellular] + 7-Ketolithocholate [extracellular]
   Genes: SLC10A1
   Evidence: PMID 19498215

3237. Transport of Glycylleucine by the Apical Pept1 Amino Acid Transporters (MAR11412)
   H+ [extracellular] + Glycylleucine [extracellular] → H+ [cytosol] + Glycylleucine [cytosol]
   Genes: SLC15A1
   Evidence: PMID 7858848, 14965252, 14977407, 10330047
   MetaNetX MNXR100350

3238. Transport of Phenylpyruvate via Proton Symport (MAR11442)
   H+ [extracellular] + phenylpyruvate [extracellular] ⇌ H+ [cytosol] + phenylpyruvate [cytosol]
   Genes: SLC16A7 or SLC16A3 or SLC16A1
   Evidence: PMID 4418160

3239. Transport of Phenylpyruvate via Proton Symport, Mitochondrial (MAR11443)
   H+ [mitochondria] + phenylpyruvate [mitochondria] ⇌ H+ [cytosol] + phenylpyruvate [cytosol]
   Genes: MPC1 and MPC2
   Evidence: PMID 22883228, 25748677

3240. Transport 3-Methoxy-4-Hydroxymandelate, Extracellular (MAR11445)
   vanillylmandelate [cytosol] → vanillylmandelate [extracellular]
   Evidence: PMID 15317907

3241. Transport of Glyoxylate, Extracellular (MAR11447)
   glyoxalate [cytosol] → glyoxalate [extracellular]
   Evidence: PMID 17055076, 23966945
   MetaNetX MNXR100306

3242. 2-Methylbutyrylglycine Transport, Mitochondrial (MAR11449)
   2-methylbutyrylglycine [mitochondria] → 2-methylbutyrylglycine [cytosol] Closed in the default model.

3243. 3-Methyl-Crotonyl-Glycine Transport, Mitochondrial (MAR11452)
   3-methylcrotonoylglycine [mitochondria] → 3-methylcrotonoylglycine [cytosol] Closed in the default model.

3244. Isovalerylglycine Transport, Mitochondrial (MAR11455)
   isovalerylglycine [mitochondria] → isovalerylglycine [cytosol]

3245. Transport of N-Acetyl-Tyrosine into Cytosol (MAR11459)
   N-Acetyl-Tyrosine [mitochondria] → N-Acetyl-Tyrosine [cytosol]
   Evidence: PMID 7705801, 2507878, 11005799 Closed in the default model.

3246. Secretion of N-Acetyl-Tyrosine (MAR11460)
   N-Acetyl-Tyrosine [cytosol] → N-Acetyl-Tyrosine [extracellular]
   Evidence: PMID 7705801, 2507878, 11005799 Closed in the default model.

3247. Transport of Succinylacetone (MAR11465)
   Succinylacetone [cytosol] → Succinylacetone [extracellular]

3248. Transport of Acetyl-Vanilalanine (MAR11471)
   N-Acetylvanilalanine [mitochondria] → N-Acetylvanilalanine [cytosol] Closed in the default model.

3249. Secretion of Acetyl-Vanilalanine (MAR11472)
   N-Acetylvanilalanine [cytosol] → N-Acetylvanilalanine [extracellular] Closed in the default model.

3250. Secretion of Vanil-Lactate (MAR11473)
   Vanil-Lactate [cytosol] → Vanil-Lactate [extracellular] Closed in the default model.

3251. Transport of 2-Hydroxy-3-Methyl-Valerate (MAR11477)
   2-Hydroxy-3-Methyl-Valerate [cytosol] ⇌ 2-Hydroxy-3-Methyl-Valerate [extracellular]

3252. Transport of 2-Hydroxy-Isovalerate (MAR11480)
   2-Hydroxy-Isovalerate [cytosol] ⇌ 2-Hydroxy-Isovalerate [extracellular]

3253. Transport of 2-Methyl-3-Hydroxy-Butyrate, Mitochondrial (MAR11483)
   2-Methyl-3-Hydroxy-Butyrate [mitochondria] → 2-Methyl-3-Hydroxy-Butyrate [cytosol] Closed in the default model.

3254. Transport of 2-Methyl-3-Hydroxy-Butyrate, Extracellular (MAR11484)
   2-Methyl-3-Hydroxy-Butyrate [cytosol] → 2-Methyl-3-Hydroxy-Butyrate [extracellular] Closed in the default model.

3255. Transport of 2-Methyl-3-Oxo-Valerate, Mitochondrial (MAR11488)
   2-Methyl-3-Oxo-Valerate [mitochondria] → 2-Methyl-3-Oxo-Valerate [cytosol] Closed in the default model.

3256. Transport of 2-Methyl-3-Hydroxy-Valerate (MAR11490)
   2-Methyl-3-Hydroxy-Valerate [cytosol] → 2-Methyl-3-Hydroxy-Valerate [extracellular] Closed in the default model.